A KEGG organism pathway
Organism: Brucella abortus S19 (Prokaryotes > Bacteria > Alphaproteobacteria > Brucella)
Derived from the reference map by orthology, which does not show that the pathway is active here.

Reactions:
  Trinitrotoluene => 4-Hydroxylamino-2,6-dinitrotoluene. Trinitrotoluene + 2 NADPH + 2 H+ <=> 4-Hydroxylamino-2,6-dinitrotoluene + 2 NADP+ + H2O (R08014, EC 1.-.-.-). Catalysed by N-ethylmaleimide reductase: BAbS19_II03170.
  Trinitrotoluene => 4-Hydroxylamino-2,6-dinitrotoluene. Trinitrotoluene + 2 NADH + 2 H+ <=> 4-Hydroxylamino-2,6-dinitrotoluene + 2 NAD+ + H2O (R08017, EC 1.-.-.-). Catalysed by N-ethylmaleimide reductase: BAbS19_II03170.
  Trinitrotoluene => 2-Hydroxylamino-4,6-dinitrotoluene. Trinitrotoluene + 2 NADH + 2 H+ <=> 2-Hydroxylamino-4,6-dinitrotoluene + 2 NAD+ + H2O (R08042, EC 1.-.-.-). Catalysed by N-ethylmaleimide reductase: BAbS19_II03170.

The pathway described above: Nitrotoluene degradation - Brucella abortus S19
KEGG pathway bmc00633
Class: Metabolism > Xenobiotics biodegradation and metabolism
